Pyruvate metabolism in Chlamydia pneumoniae CWL029
Subsystem of KBase model GCF_000008745.1, a genome-scale metabolic model of Chlamydia pneumoniae CWL029. It holds 3 reactions.
The model file names no subsystems; reactions are grouped by the subsystem or pathway that their identifiers have in BiGG, VMH, KEGG or MetaCyc, so a group may be only a fragment of its pathway.

- CoA + Pyruvate → Acetyl-CoA + Formate in the cytosol. Acetyl-CoA:formate C-acetyltransferase (EC 2.3.1.54), no gene assigned. KEGG R00212.
- H2O + 1.5 O2 + Phosphate + Pyruvate + H+ → CO2 + 2 H2O2 + Acetylphosphate in the cytosol. Pyruvate Oxidase (2), no gene assigned.
- FAD + H+ + L-Malate → Oxaloacetate + FADH2 in the cytosol. (S)-Malate:(acceptor) oxidoreductase (EC 1.1.5.4), no gene assigned. KEGG R01257.